One subsystem of 1196176.3 (emmamglass/PATHGENN), a genome-scale metabolic model of Listeria monocytogenes serotype 1/2a str. 88-0478: 7 reactions and 20 genes.
The model file names no subsystems; reactions are grouped by the subsystem or pathway that their identifiers have in BiGG, VMH, KEGG or MetaCyc, so a group may be only a fragment of its pathway.
The model names genes by KEGG entries, such as bgl:bglu_1g08040. These are probably homologs, not this organism's own genes.

1. Hexokinase, EC 2.7.1.1, 2.7.1.2
   D-Glucose + ATP <-> D-glucose-6-phosphate + ADP + H+  (cytosol)
   Genes: bgl:bglu_1g08040 or gym:GYMC10_4090 or aqt:FN924_15425 or rdp:RD2015_3675 or miu:ABE85_02535 or lmot:LMOSLCC2540_0038 or bce:BC0441 or lch:Lcho_3330 or lmo:lmo1339 or myl:C3E77_01360 or fmo:C4N19_01680 or masw:AM586_23275 or cbe:Cbei_4565

2. Myo-Inositol-1(Or 4)-Monophosphatase, EC 3.1.3.25
   Inositol 3-phosphate + H2O -> Phosphate + L-Inositol  (cytosol)
   Genes: lmn:LM5578_1149 or eat:EAT1b_2794

3. myo-Inositol:NAD+ 2-oxidoreductase, EC 1.1.1.18
   NAD + L-Inositol <-> 2-Inosose + NADH + H+  (cytosol)
   Genes: rbz:B9057_15570

4. Dttp:Alpha-D-Glucose-1-Phosphate Thymidylyltransferase, EC 2.7.7.24
   TTP + Glucose-1-phosphate <-> PPi + dTDPglucose  (cytosol)
   Genes: lmo:lmo1081

5. Dtdp-Glucose 4,6-Dehydratase, EC 4.2.1.46
   dTDPglucose -> H2O + dTDP-4-oxo-6-deoxy-D-glucose  (cytosol)
   Genes: lmn:LM5578_1166

6. dTDP-4-dehydro-6-deoxy-D-glucose 3,5-epimerase, EC 5.1.3.13
   dTDP-4-oxo-6-deoxy-D-glucose <-> dTDP-4-oxo-L-rhamnose  (cytosol)
   Genes: lmo:lmo1082

7. Dtdp-4-Dehydrorhamnose Reductase, EC 1.1.1.133
   NADPH + H+ + dTDP-4-oxo-L-rhamnose <-> dTDP-rhamnose + NADP  (cytosol)
   Genes: lmn:LM5578_1167

Subsystem: Streptomycin biosynthesis